Tropane, piperidine and pyridine alkaloid biosynthesis in Pasteurella multocida (strain Pm70)
Subsystem of Path2Models BMID000000141676, a genome-scale metabolic model of Pasteurella multocida (strain Pm70). It holds 2 reactions and 3 genes.
The model assigns no subsystems; reactions are grouped by the KEGG pathway of their KEGG reaction, so a group may be only a fragment of its pathway. Arrows are two-way because the pipeline did not curate directions.

1. L-Phenylalanine:2-oxoglutarate aminotransferase, EC 2.6.1.1, 2.6.1.24, 2.6.1.42, 2.6.1.5, 2.6.1.57, 2.6.1.58, 2.6.1.60, 2.6.1.7, 2.6.1.9
   2-oxoglutarate + L-phenylalanine <-> keto-phenylpyruvate + L-glutamate  (intracellular)
   Genes: PM0838 or PM1199 or PM0621
   KEGG R00694

2. L-phenylalanine:pyruvate aminotransferase, EC 2.6.1.58
   pyruvate + L-phenylalanine <-> keto-phenylpyruvate + L-alanine zwitterion  (intracellular)
   Genes: PM0621 or PM0838 or PM1199
   KEGG R00692